Pathway: Metabolic pathways - Flavobacterium sp. WV_118_3 (part 2 of 3)
KEGG pathway flr01100
Organism: Flavobacterium sp. WV_118_3 (Prokaryotes > Bacteria > Bacteroidota > Flavobacterium)
Derived from the reference map by orthology, which does not show that the pathway is active here.
Only part of this genome's gene assignments is listed here.

[Cysteine biosynthesis, serine => cysteine (module M00021, complete in this genome)]
Step 1: L-Serine <=> O-Acetyl-L-serine. L-Serine + Acetyl-CoA <=> O-Acetyl-L-serine + CoA (R00586, EC 2.3.1.30). Catalysed by serine O-acetyltransferase: epsC (ABFU83_04695).
Step 2: O-Acetyl-L-serine + Hydrogen sulfide <=> L-Cysteine. O-Acetyl-L-serine + Hydrogen sulfide <=> L-Cysteine + Acetate (R00897, EC 2.5.1.47). Catalysed by cysteine synthase: cysK (ABFU83_04700).

[Adenine ribonucleotide biosynthesis, IMP => ADP,ATP (module M00049, complete in this genome)]
Step 1: IMP <=> N6-(1,2-Dicarboxyethyl)-AMP. Reaction R01135.
Step 2: N6-(1,2-Dicarboxyethyl)-AMP <=> AMP. N6-(1,2-Dicarboxyethyl)-AMP <=> Fumarate + AMP (R01083, EC 4.3.2.2). Catalysed by adenylosuccinate lyase: purB.
Step 3: AMP <=> ADP. ATP + AMP <=> 2 ADP (R00127, EC 2.7.4.3). Catalysed by adenylate kinase: ABFU83_00870.
Step 4: ADP <=> ATP. Reaction R00331.

[CMP-KDO biosynthesis, ribulose-5P => CMP-KDO (module M00063, complete in this genome)]
Step 1: D-Ribulose 5-phosphate <=> D-Arabinose 5-phosphate. Reaction R01530.
Step 2: D-Arabinose 5-phosphate <=> 3-Deoxy-D-manno-octulosonate 8-phosphate. 3-Deoxy-D-manno-octulosonate 8-phosphate + Orthophosphate <=> Phosphoenolpyruvate + D-Arabinose 5-phosphate + H2O (R03254, EC 2.5.1.55). Catalysed by 2-dehydro-3-deoxyphosphooctonate aldolase (KDO 8-P synthase): kdsA (ABFU83_08565).
Step 3: 3-Deoxy-D-manno-octulosonate 8-phosphate <=> 3-Deoxy-D-manno-octulosonate. Reaction R03350.
Step 4: 3-Deoxy-D-manno-octulosonate <=> CMP-3-deoxy-D-manno-octulosonate. CTP + 3-Deoxy-D-manno-octulosonate <=> Diphosphate + CMP-3-deoxy-D-manno-octulosonate (R03351, EC 2.7.7.38). Catalysed by 3-deoxy-manno-octulosonate cytidylyltransferase (CMP-KDO synthetase): kdsB (ABFU83_06085).

[GDP-Man biosynthesis, Fru-6P => GDP-Man (module M01000, complete in this genome)]
Step 1: D-Fructose 6-phosphate <=> D-Mannose 6-phosphate. Reaction R00772.
Step 2: D-Mannose 6-phosphate <=> D-Mannose 1-phosphate (R01818, EC 5.4.2.8). Catalysed by phosphomannomutase: glmM (ABFU83_04815).
Step 3: D-Mannose 1-phosphate <=> GDP-mannose. GTP + D-Mannose 1-phosphate <=> Diphosphate + GDP-mannose (R00885, EC 2.7.7.13). Catalysed by mannose-1-phosphate guanylyltransferase: ABFU83_00770.

[Pentose phosphate pathway (Pentose phosphate cycle) (module M00004, partly present)]
Step 1: beta-D-Glucose 6-phosphate <=> D-Glucono-1,5-lactone 6-phosphate. Reaction R02736 or R10907.
Step 2: D-Glucono-1,5-lactone 6-phosphate <=> 6-Phospho-D-gluconate. Reaction R02035.
Step 3: 6-Phospho-D-gluconate <=> D-Ribulose 5-phosphate. Reaction R01528 or R10221.
Step 4: D-Ribulose 5-phosphate <=> D-Xylulose 5-phosphate. Reaction R01529 (rpe), as in step 4 of module M00007.
Step 5: From the product of step 3: D-Ribulose 5-phosphate <=> D-Ribose 5-phosphate. Reaction R01056 (rpiB), as in step 5 of module M00007.
Step 6: D-Ribose 5-phosphate + D-Xylulose 5-phosphate <=> Sedoheptulose 7-phosphate + D-Glyceraldehyde 3-phosphate. Reaction R01641 (ABFU83_02830), as in step 3 of module M00007.
Step 7: Sedoheptulose 7-phosphate + D-Glyceraldehyde 3-phosphate <=> D-Erythrose 4-phosphate + D-Fructose 6-phosphate. Reaction R08575 (fsa), as in step 2 of module M00007.
Step 8: D-Erythrose 4-phosphate + D-Xylulose 5-phosphate <=> D-Fructose 6-phosphate + D-Glyceraldehyde 3-phosphate. Reaction R01067 (ABFU83_02830), as in step 1 of module M00007.
Step 9: D-Fructose 6-phosphate <=> alpha-D-Glucose 6-phosphate. alpha-D-Glucose 6-phosphate <=> D-Fructose 6-phosphate (R13199, EC 5.3.1.9). Catalysed by glucose-6-phosphate isomerase: pgi (ABFU83_15825).
Step 10: alpha-D-Glucose 6-phosphate <=> beta-D-Glucose 6-phosphate (R02739, EC 5.3.1.9). Catalysed by glucose-6-phosphate isomerase: pgi.

[Glycolysis (Embden-Meyerhof pathway), glucose => pyruvate (module M00001, partly present)]
Step 1: alpha-D-Glucose <=> alpha-D-Glucose 6-phosphate. Reaction R01786 or R02189 or R09085.
Step 2: alpha-D-Glucose 6-phosphate <=> D-Fructose 6-phosphate. Reaction R13199 (pgi), as in step 9 of module M00004.
Step 3: D-Fructose 6-phosphate <=> D-Fructose 1,6-bisphosphate. ATP + D-Fructose 6-phosphate <=> ADP + D-Fructose 1,6-bisphosphate (R00756, EC 2.7.1.11). Catalysed by 6-phosphofructokinase 1: pfkA (ABFU83_05680).
Step 4: D-Fructose 1,6-bisphosphate <=> Glycerone phosphate + D-Glyceraldehyde 3-phosphate. Reaction R01068 (fbaA), as in step 7 of module M00003.
Step 5: Glycerone phosphate <=> D-Glyceraldehyde 3-phosphate. Reaction R01015 (tpiA), as in step 6 of module M00003.
Step 6: D-Glyceraldehyde 3-phosphate <=> 3-Phospho-D-glyceroyl phosphate. Reaction R01061 or R01063.
Step 7: 3-Phospho-D-glyceroyl phosphate <=> 3-Phospho-D-glycerate. Reaction R01512.
Step 8: 3-Phospho-D-glycerate <=> 2-Phospho-D-glycerate. Reaction R01518 (gpmI), as in step 3 of module M00003.
Step 9: 2-Phospho-D-glycerate <=> Phosphoenolpyruvate. Reaction R00658 (eno), as in step 2 of module M00003.
Step 10: Phosphoenolpyruvate <=> Pyruvate. ATP + Pyruvate <=> ADP + Phosphoenolpyruvate (R00200, EC 2.7.1.40). Catalysed by pyruvate kinase: pyk (ABFU83_14315).

[Siroheme biosynthesis, glutamyl-tRNA => siroheme (module M00846, partly present)]
Step 1: L-Glutamyl-tRNA(Glu) <=> (S)-4-Amino-5-oxopentanoate. Reaction R04109 (hemA), as in step 2 of module M00121.
Step 2: (S)-4-Amino-5-oxopentanoate <=> 5-Aminolevulinate. Reaction R02272 (hemL), as in step 3 of module M00121.
Step 3: 5-Aminolevulinate <=> Porphobilinogen. Reaction R00036 (hemB), as in step 4 of module M00121.
Step 4: Porphobilinogen <=> Hydroxymethylbilane. Reaction R00084 (hemC), as in step 5 of module M00121.
Step 5: Hydroxymethylbilane <=> Uroporphyrinogen III. Reaction R03165.
Step 6: Uroporphyrinogen III <=> Precorrin 2. 2 S-Adenosyl-L-methionine + Uroporphyrinogen III <=> 2 S-Adenosyl-L-homocysteine + Precorrin 2 (R03194, EC 2.1.1.107). Catalysed by uroporphyrin-III C-methyltransferase / precorrin-2 dehydrogenase / sirohydrochlorin ferrochelatase: cobA (ABFU83_04705).
Step 7: Precorrin 2 <=> Sirohydrochlorin. Precorrin 2 + NAD+ <=> Sirohydrochlorin + NADH + H+ (R03947, EC 1.3.1.76). Catalysed by uroporphyrin-III C-methyltransferase / precorrin-2 dehydrogenase / sirohydrochlorin ferrochelatase: cobA.
Step 8: Sirohydrochlorin <=> Siroheme. Siroheme + 2 H+ <=> Fe2+ + Sirohydrochlorin (R02864, EC 4.99.1.4). Catalysed by uroporphyrin-III C-methyltransferase / precorrin-2 dehydrogenase / sirohydrochlorin ferrochelatase: cobA.

[Guanine ribonucleotide biosynthesis, IMP => GDP,GTP (module M00050, partly present)]
Step 1: IMP <=> Xanthosine 5'-phosphate. IMP + NAD+ + H2O <=> Xanthosine 5'-phosphate + NADH + H+ (R01130, EC 1.1.1.205). Catalysed by IMP dehydrogenase: guaB (ABFU83_09880).
Step 2: Xanthosine 5'-phosphate <=> GMP. ATP + Xanthosine 5'-phosphate + Ammonia <=> AMP + Diphosphate + GMP (R01230, EC 6.3.5.2). Catalysed by GMP synthase (glutamine-hydrolysing): guaA (ABFU83_04910). Alternatively: ATP + Xanthosine 5'-phosphate + L-Glutamine + H2O <=> AMP + Diphosphate + GMP + L-Glutamate (R01231, EC 6.3.5.2). Catalysed by GMP synthase (glutamine-hydrolysing): guaA.
Step 3: GMP <=> GDP. ATP + GMP <=> ADP + GDP (R00332, EC 2.7.4.8). Catalysed by guanylate kinase: gmk (ABFU83_15705).
Step 4: GDP <=> GTP. Reaction R00330.

[Threonine biosynthesis, aspartate => homoserine => threonine (module M00018, partly present)]
Step 1: L-Aspartate <=> 4-Phospho-L-aspartate. Reaction R00480 (thrA), as in step 1 of module M00527.
Step 2: 4-Phospho-L-aspartate <=> L-Aspartate 4-semialdehyde. Reaction R02291.
Step 3: L-Aspartate 4-semialdehyde <=> L-Homoserine. L-Homoserine + NAD+ <=> L-Aspartate 4-semialdehyde + NADH + H+ (R01773, EC 1.1.1.3). Catalysed by bifunctional aspartokinase / homoserine dehydrogenase 1: thrA. Alternatively: L-Homoserine + NADP+ <=> L-Aspartate 4-semialdehyde + NADPH + H+ (R01775, EC 1.1.1.3). Catalysed by bifunctional aspartokinase / homoserine dehydrogenase 1: thrA.
Step 4: L-Homoserine <=> O-Phospho-L-homoserine. Reaction R01771.
Step 5: O-Phospho-L-homoserine <=> L-Threonine. O-Phospho-L-homoserine + H2O <=> L-Threonine + Orthophosphate (R01466, EC 4.2.3.1). Catalysed by threonine synthase: thrC (ABFU83_05420).

[UDP-MurNAc biosynthesis, Fru-6P => UDP-MurNAc (module M00995, partly present)]
Step 1: D-Fructose 6-phosphate <=> D-Glucosamine 6-phosphate. L-Glutamine + D-Fructose 6-phosphate <=> L-Glutamate + D-Glucosamine 6-phosphate (R00768, EC 2.6.1.16). Catalysed by glutamine---fructose-6-phosphate transaminase (isomerizing): glmS (ABFU83_16075).
Step 2: D-Glucosamine 6-phosphate <=> alpha-D-Glucosamine 1-phosphate. Reaction R02060.
Step 3: alpha-D-Glucosamine 1-phosphate <=> N-Acetyl-alpha-D-glucosamine 1-phosphate. Reaction R05332.
Step 4: N-Acetyl-alpha-D-glucosamine 1-phosphate <=> UDP-N-acetyl-alpha-D-glucosamine. Reaction R00416.
Step 5: UDP-N-acetyl-alpha-D-glucosamine <=> UDP-N-acetyl-3-(1-carboxyvinyl)-D-glucosamine. Phosphoenolpyruvate + UDP-N-acetyl-alpha-D-glucosamine <=> UDP-N-acetyl-3-(1-carboxyvinyl)-D-glucosamine + Orthophosphate (R00660, EC 2.5.1.7). Catalysed by UDP-N-acetylglucosamine 1-carboxyvinyltransferase: murA (ABFU83_11185).
Step 6: UDP-N-acetyl-3-(1-carboxyvinyl)-D-glucosamine <=> UDP-N-acetylmuramate. UDP-N-acetylmuramate + NAD+ <=> UDP-N-acetyl-3-(1-carboxyvinyl)-D-glucosamine + NADH + H+ (R03191, EC 1.3.1.98). Catalysed by UDP-N-acetylmuramate dehydrogenase: murB (ABFU83_01850). Alternatively: UDP-N-acetylmuramate + NADP+ <=> UDP-N-acetyl-3-(1-carboxyvinyl)-D-glucosamine + NADPH + H+ (R03192, EC 1.3.1.98). Catalysed by UDP-N-acetylmuramate dehydrogenase: murB.

[Fatty acid biosynthesis, initiation (module M00082, partly present)]
Step 1: Acetyl-CoA <=> Malonyl-CoA. ATP + Acetyl-CoA + HCO3- <=> ADP + Orthophosphate + Malonyl-CoA (R00742, EC 6.4.1.2). Catalysed by acetyl-CoA carboxylase, biotin carboxylase subunit: accC (ABFU83_14035); acetyl-CoA carboxylase carboxyl transferase subunit alpha: ABFU83_02860; acetyl-CoA carboxylase carboxyl transferase subunit beta: accD (ABFU83_00050); acetyl-CoA carboxylase biotin carboxyl carrier protein: accB (ABFU83_14040).
Step 2: Malonyl-CoA <=> Malonyl-[acyl-carrier protein]. Malonyl-CoA + Acyl-carrier protein <=> CoA + Malonyl-[acyl-carrier protein] (R01626, EC 2.3.1.39). Catalysed by [acyl-carrier-protein] S-malonyltransferase: fabD (ABFU83_12710).
Step 3: From the substrate of step 1: Acetyl-CoA <=> Acetyl-[acyl-carrier protein]. Reaction R01624.
Step 4: Acetyl-[acyl-carrier protein] + Malonyl-[acyl-carrier protein] <=> Acetoacetyl-[acp]. Reaction R04355 (fabF), as in step 1 of module M00083.

[Thiamine biosynthesis, archaea, AIR (+ NAD+) => TMP/TPP (module M00896, partly present)]
Step 1: Glycine + NAD+ <=> ADP-5-ethyl-4-methylthiazole-2-carboxylate. Reaction R12026.
Step 2: ADP-5-ethyl-4-methylthiazole-2-carboxylate <=> 2-(2-Carboxy-4-methylthiazol-5-yl)ethyl phosphate. Reaction R10711.
Step 3: New starting compound: Aminoimidazole ribotide <=> 4-Amino-2-methyl-5-(phosphooxymethyl)pyrimidine. Aminoimidazole ribotide + S-Adenosyl-L-methionine <=> 4-Amino-2-methyl-5-(phosphooxymethyl)pyrimidine + 5'-Deoxyadenosine + L-Methionine + Formate + CO (R03472, EC 4.1.99.17). Catalysed by phosphomethylpyrimidine synthase: thiC (ABFU83_16770).
Step 4: 4-Amino-2-methyl-5-(phosphooxymethyl)pyrimidine <=> 4-Amino-5-hydroxymethyl-2-methylpyrimidine diphosphate. ATP + 4-Amino-2-methyl-5-(phosphooxymethyl)pyrimidine <=> ADP + 4-Amino-5-hydroxymethyl-2-methylpyrimidine diphosphate (R04509, EC 2.7.4.7). Catalysed by hydroxymethylpyrimidine/phosphomethylpyrimidine kinase: thiD (ABFU83_06550).
Step 5: 4-Amino-5-hydroxymethyl-2-methylpyrimidine diphosphate + 2-(2-Carboxy-4-methylthiazol-5-yl)ethyl phosphate <=> Thiamin monophosphate. Reaction R10712.
Step 6: Thiamin monophosphate <=> Thiamin diphosphate. ATP + Thiamin monophosphate <=> ADP + Thiamin diphosphate (R00617, EC 2.7.4.16). Catalysed by thiamine-monophosphate kinase: thiL (ABFU83_14185).

[Serine biosynthesis, glycerate-3P => serine (module M00020, partly present)]
Step 1: 3-Phospho-D-glycerate <=> 3-Phosphonooxypyruvate. 3-Phospho-D-glycerate + NAD+ <=> 3-Phosphonooxypyruvate + NADH + H+ (R01513, EC 1.1.1.95). Catalysed by D-3-phosphoglycerate dehydrogenase / 2-oxoglutarate reductase: ABFU83_15955.
Step 2: 3-Phosphonooxypyruvate <=> O-Phospho-L-serine. O-Phospho-L-serine + 2-Oxoglutarate <=> 3-Phosphonooxypyruvate + L-Glutamate (R04173, EC 2.6.1.52). Catalysed by phosphoserine aminotransferase: serC (ABFU83_10550).
Step 3: O-Phospho-L-serine <=> L-Serine. Reaction R00582.

[Methionine degradation (module M00035, partly present)]
Step 1: L-Methionine <=> S-Adenosyl-L-methionine. Orthophosphate + Diphosphate + S-Adenosyl-L-methionine <=> ATP + L-Methionine + H2O (R00177, EC 2.5.1.6). Catalysed by S-adenosylmethionine synthetase: metK (ABFU83_00175).
Step 2: S-Adenosyl-L-methionine <=> S-Adenosyl-L-homocysteine. Reaction R04858.
Step 3: S-Adenosyl-L-homocysteine <=> L-Homocysteine. S-Adenosyl-L-homocysteine + H2O <=> Adenosine + L-Homocysteine (R00192, EC 3.13.2.1). Catalysed by adenosylhomocysteinase: ahcY (ABFU83_16665).
Step 4: L-Serine + L-Homocysteine <=> L-Cystathionine. Reaction R01290.

[Further reactions]
- (S)-Methylmalonyl-CoA <=> (R)-Methylmalonyl-CoA. (R)-Methylmalonyl-CoA <=> (S)-Methylmalonyl-CoA (R02765, EC 5.1.99.1). Catalysed by methylmalonyl-CoA/ethylmalonyl-CoA epimerase: mce (ABFU83_14150).
- (2S)-Ethylmalonyl-CoA <=> (2R)-Ethylmalonyl-CoA (R09979, EC 5.1.99.1). Catalysed by methylmalonyl-CoA/ethylmalonyl-CoA epimerase: mce.
- Oxaloacetate + Acetyl-CoA <=> Citrate. Citrate + CoA <=> Acetyl-CoA + H2O + Oxaloacetate (R00351, EC 2.3.3.1). Catalysed by citrate synthase: ABFU83_01160.
- D-Erythrose 4-phosphate + Glycerone phosphate <=> Sedoheptulose 1,7-bisphosphate. Sedoheptulose 1,7-bisphosphate <=> Glycerone phosphate + D-Erythrose 4-phosphate (R01829, EC 4.1.2.13). Catalysed by fructose-bisphosphate aldolase, class II: fbaA.
- GTP <=> Formamidopyrimidine nucleoside triphosphate. GTP + H2O <=> Formamidopyrimidine nucleoside triphosphate (R00428, EC 3.5.4.16). Catalysed by GTP cyclohydrolase IA: folE (ABFU83_08300).
- Formamidopyrimidine nucleoside triphosphate <=> 2,5-Diaminopyrimidine nucleoside triphosphate. Formamidopyrimidine nucleoside triphosphate + H2O <=> 2,5-Diaminopyrimidine nucleoside triphosphate + Formate (R05046, EC 3.5.4.16). Catalysed by GTP cyclohydrolase IA: folE.
- 2,5-Diaminopyrimidine nucleoside triphosphate <=> 2,5-Diamino-6-(5'-triphosphoryl-3',4'-trihydroxy-2'-oxopentyl)-amino-4-oxopyrimidine (R05048, EC 3.5.4.16). Catalysed by GTP cyclohydrolase IA: folE.
- 2,5-Diamino-6-(5'-triphosphoryl-3',4'-trihydroxy-2'-oxopentyl)-amino-4-oxopyrimidine <=> 7,8-Dihydroneopterin 3'-triphosphate. 7,8-Dihydroneopterin 3'-triphosphate + H2O <=> 2,5-Diamino-6-(5'-triphosphoryl-3',4'-trihydroxy-2'-oxopentyl)-amino-4-oxopyrimidine (R04639, EC 3.5.4.16). Catalysed by GTP cyclohydrolase IA: folE.
- 7,8-Dihydroneopterin <=> 6-(Hydroxymethyl)-7,8-dihydropterin. 7,8-Dihydroneopterin <=> Glycolaldehyde + 6-(Hydroxymethyl)-7,8-dihydropterin (R03504, EC 4.1.2.25). Catalysed by 7,8-dihydroneopterin aldolase/epimerase/oxygenase: folB (ABFU83_15275).
- 6-(Hydroxymethyl)-7,8-dihydropterin <=> Dihydropteroate. 6-(Hydroxymethyl)-7,8-dihydropterin + 4-Aminobenzoate <=> Dihydropteroate + H2O (R03066, EC 2.5.1.15). Catalysed by dihydropteroate synthase: folP (ABFU83_10660).
- 6-Hydroxymethyl-7,8-dihydropterin diphosphate <=> Dihydropteroate. 6-Hydroxymethyl-7,8-dihydropterin diphosphate + 4-Aminobenzoate <=> Diphosphate + Dihydropteroate (R03067, EC 2.5.1.15). Catalysed by dihydropteroate synthase: folP.
- Dihydropteroate <=> Dihydrofolate. ATP + Dihydropteroate + L-Glutamate <=> ADP + Orthophosphate + Dihydrofolate (R02237, EC 6.3.2.12, 6.3.2.17). Catalysed by dihydrofolate synthase / folylpolyglutamate synthase: ABFU83_00500.
- Geranylgeranyl diphosphate <=> Prephytoene diphosphate. 2 Geranylgeranyl diphosphate <=> Diphosphate + Prephytoene diphosphate (R02065, EC 2.5.1.32). Catalysed by 15-cis-phytoene synthase: ABFU83_17630.
- Prephytoene diphosphate <=> 15-cis-Phytoene. Prephytoene diphosphate <=> Diphosphate + 15-cis-Phytoene (R04218, EC 2.5.1.32). Catalysed by 15-cis-phytoene synthase: ABFU83_17630.
- Isopentenyl diphosphate <=> Dimethylallyl diphosphate (R01123, EC 5.3.3.2). Catalysed by isopentenyl-diphosphate Delta-isomerase: idi (ABFU83_01520).
- Isochorismate <=> 2-Succinyl-5-enolpyruvyl-6-hydroxy-3-cyclohexene-1-carboxylate. Isochorismate + 2-Oxoglutarate <=> 2-Succinyl-5-enolpyruvyl-6-hydroxy-3-cyclohexene-1-carboxylate + CO2 (R08165, EC 2.2.1.9). Catalysed by 2-succinyl-5-enolpyruvyl-6-hydroxy-3-cyclohexene-1-carboxylate synthase: menD (ABFU83_06900).
- 2-Succinylbenzoate <=> 2-Succinylbenzoyl-CoA. ATP + 2-Succinylbenzoate + CoA <=> AMP + Diphosphate + 2-Succinylbenzoyl-CoA (R04030, EC 6.2.1.26). Catalysed by o-succinylbenzoate---CoA ligase: ABFU83_08645.
- 2-Succinylbenzoyl-CoA <=> 1,4-Dihydroxy-2-naphthoyl-CoA. 2-Succinylbenzoyl-CoA <=> 1,4-Dihydroxy-2-naphthoyl-CoA + H2O (R07263, EC 4.1.3.36). Catalysed by naphthoate synthase: ABFU83_06835.
- Glycine <=> L-Serine. 5,10-Methylenetetrahydrofolate + Glycine + H2O <=> Tetrahydrofolate + L-Serine (R00945, EC 2.1.2.1). Catalysed by glycine hydroxymethyltransferase: glyA (ABFU83_08405).
- UDP-N-acetyl-alpha-D-glucosamine <=> UDP-3-O-(3-hydroxytetradecanoyl)-N-acetylglucosamine. (3R)-3-Hydroxytetradecanoyl-[acyl-carrier protein] + UDP-N-acetyl-alpha-D-glucosamine <=> Acyl-carrier protein + UDP-3-O-(3-hydroxytetradecanoyl)-N-acetylglucosamine (R04567, EC 2.3.1.129). Catalysed by UDP-N-acetylglucosamine acyltransferase: lpxA (ABFU83_06685).
- UDP-3-O-(3-hydroxytetradecanoyl)-D-glucosamine <=> UDP-2,3-bis(3-hydroxytetradecanoyl)glucosamine. UDP-3-O-(3-hydroxytetradecanoyl)-D-glucosamine + (3R)-3-Hydroxytetradecanoyl-[acyl-carrier protein] <=> UDP-2,3-bis(3-hydroxytetradecanoyl)glucosamine + Acyl-carrier protein (R04550, EC 2.3.1.191). Catalysed by UDP-3-O-[3-hydroxymyristoyl] glucosamine N-acyltransferase: ABFU83_06675, lpxD (ABFU83_06695).
- UDP-2,3-bis(3-hydroxytetradecanoyl)glucosamine + Lipid X <=> Lipid A disaccharide. UDP-2,3-bis(3-hydroxytetradecanoyl)glucosamine + Lipid X <=> UDP + Lipid A disaccharide (R04606, EC 2.4.1.182). Catalysed by lipid-A-disaccharide synthase: lpxB (ABFU83_12795).
- Lipid A disaccharide <=> 2,3,2'3'-Tetrakis(3-hydroxytetradecanoyl)-D-glucosaminyl-1,6-beta-D-glucosamine 1,4'-bisphosphate. ATP + Lipid A disaccharide <=> ADP + 2,3,2'3'-Tetrakis(3-hydroxytetradecanoyl)-D-glucosaminyl-1,6-beta-D-glucosamine 1,4'-bisphosphate (R04657, EC 2.7.1.130). Catalysed by tetraacyldisaccharide 4'-kinase: lpxK (ABFU83_01800).
- Malonyl-[acp] methyl ester <=> 3-Ketoglutaryl-[acp] methyl ester. Malonyl-[acp] methyl ester + Malonyl-[acyl-carrier protein] <=> 3-Ketoglutaryl-[acp] methyl ester + CO2 + Acyl-carrier protein (R10115, EC 2.3.1.179). Catalysed by 3-oxoacyl-[acyl-carrier-protein] synthase II: fabF.
- 3-Ketoglutaryl-[acp] methyl ester <=> 3-Hydroxyglutaryl-[acp] methyl ester. 3-Ketoglutaryl-[acp] methyl ester + NADPH + H+ <=> 3-Hydroxyglutaryl-[acp] methyl ester + NADP+ (R10116, EC 1.1.1.100). Catalysed by 3-oxoacyl-[acyl-carrier protein] reductase: fabG.
- Glutaryl-[acp] methyl ester <=> 3-Ketopimeloyl-[acp] methyl ester. Glutaryl-[acp] methyl ester + Malonyl-[acyl-carrier protein] <=> 3-Ketopimeloyl-[acp] methyl ester + CO2 + Acyl-carrier protein (R10119, EC 2.3.1.179). Catalysed by 3-oxoacyl-[acyl-carrier-protein] synthase II: fabF.
- 3-Ketopimeloyl-[acp] methyl ester <=> 3-Hydroxypimeloyl-[acp] methyl ester. 3-Ketopimeloyl-[acp] methyl ester + NADPH + H+ <=> 3-Hydroxypimeloyl-[acp] methyl ester + NADP+ (R10120, EC 1.1.1.100). Catalysed by 3-oxoacyl-[acyl-carrier protein] reductase: fabG.
- GTP <=> 2,5-Diamino-6-(5-phospho-D-ribosylamino)pyrimidin-4(3H)-one. GTP + 4 H2O <=> Formate + 2,5-Diamino-6-(5-phospho-D-ribosylamino)pyrimidin-4(3H)-one + 2 Orthophosphate (R00425, EC 3.5.4.25). Catalysed by 3,4-dihydroxy 2-butanone 4-phosphate synthase / GTP cyclohydrolase II: ribB (ABFU83_08790).
- 2,5-Diamino-6-(5-phospho-D-ribosylamino)pyrimidin-4(3H)-one <=> 5-Amino-6-(5'-phosphoribosylamino)uracil. 2,5-Diamino-6-(5-phospho-D-ribosylamino)pyrimidin-4(3H)-one + H2O <=> 5-Amino-6-(5'-phosphoribosylamino)uracil + Ammonia (R03459, EC 3.5.4.26). Catalysed by diaminohydroxyphosphoribosylaminopyrimidine deaminase / 5-amino-6-(5-phosphoribosylamino)uracil reductase: ribD (ABFU83_11505).
- 5-Amino-6-(5'-phosphoribosylamino)uracil <=> 5-Amino-6-(5'-phospho-D-ribitylamino)uracil. 5-Amino-6-(5'-phospho-D-ribitylamino)uracil + NADP+ <=> 5-Amino-6-(5'-phosphoribosylamino)uracil + NADPH + H+ (R03458, EC 1.1.1.193). Catalysed by diaminohydroxyphosphoribosylaminopyrimidine deaminase / 5-amino-6-(5-phosphoribosylamino)uracil reductase: ribD.
- D-Ribulose 5-phosphate <=> L-3,4-Dihydroxybutan-2-one 4-phosphate. D-Ribulose 5-phosphate <=> L-3,4-Dihydroxybutan-2-one 4-phosphate + Formate (R07281, EC 4.1.99.12). Catalysed by 3,4-dihydroxy 2-butanone 4-phosphate synthase / GTP cyclohydrolase II: ribB.
- 5-Amino-6-(1-D-ribitylamino)uracil + L-3,4-Dihydroxybutan-2-one 4-phosphate <=> 6,7-Dimethyl-8-(D-ribityl)lumazine. 5-Amino-6-(1-D-ribitylamino)uracil + L-3,4-Dihydroxybutan-2-one 4-phosphate <=> 6,7-Dimethyl-8-(D-ribityl)lumazine + 2 H2O + Orthophosphate (R04457, EC 2.5.1.78). Catalysed by 6,7-dimethyl-8-ribityllumazine synthase: ribH (ABFU83_01870).
- L-Tyrosine <=> Iminoglycine. L-Tyrosine + S-Adenosyl-L-methionine + Reduced acceptor <=> Iminoglycine + 4-Cresol + 5'-Deoxyadenosine + L-Methionine + Acceptor (R10246, EC 4.1.99.19). Catalysed by 2-iminoacetate synthase: thiH (ABFU83_16750).
- Demethylmenaquinol <=> Menaquinol. Demethylmenaquinol + S-Adenosyl-L-methionine <=> Menaquinol + S-Adenosyl-L-homocysteine (R09736, EC 2.1.1.163). Catalysed by demethylmenaquinone methyltransferase / 2-methoxy-6-polyprenyl-1,4-benzoquinol methylase: ubiE (ABFU83_00075).
- 2-Methoxy-6-all-trans-polyprenyl-1,4-benzoquinol <=> 5-Methoxy-2-methyl-3-(all-trans-polyprenyl)benzene-1,4-diol. S-Adenosyl-L-methionine + 2-Methoxy-6-all-trans-polyprenyl-1,4-benzoquinol <=> S-Adenosyl-L-homocysteine + 5-Methoxy-2-methyl-3-(all-trans-polyprenyl)benzene-1,4-diol (R09737, EC 2.1.1.201). Catalysed by demethylmenaquinone methyltransferase / 2-methoxy-6-polyprenyl-1,4-benzoquinol methylase: ubiE.
- L-Homocysteine <=> L-Methionine. 5-Methyltetrahydrofolate + L-Homocysteine <=> Tetrahydrofolate + L-Methionine (R00946, EC 2.1.1.13). Catalysed by 5-methyltetrahydrofolate--homocysteine methyltransferase: metH (ABFU83_00220).
- Phenylacetyl-CoA <=> 2-(1,2-Epoxy-1,2-dihydrophenyl)acetyl-CoA. Phenylacetyl-CoA + Oxygen + NADPH + H+ <=> 2-(1,2-Epoxy-1,2-dihydrophenyl)acetyl-CoA + H2O + NADP+ (R09838, EC 1.14.13.149). Catalysed by ring-1,2-phenylacetyl-CoA epoxidase subunit PaaE: ABFU83_15070.
- 3,4-Dihydroxy-L-phenylalanine <=> 4,5-seco-Dopa. 3,4-Dihydroxy-L-phenylalanine + Oxygen <=> 4,5-seco-Dopa (R08836, EC 1.13.11.-). Catalysed by 4,5-DOPA dioxygenase extradiol: ygiD (ABFU83_06850).
- Coproporphyrin III <=> Fe-coproporphyrin III. Fe-coproporphyrin III + 2 H+ <=> Coproporphyrin III + Fe2+ (R11329, EC 4.99.1.9). Catalysed by protoporphyrin/coproporphyrin ferrochelatase: hemH.
- 3-Hydroxy-L-kynurenine <=> 3-Hydroxyanthranilate. 3-Hydroxy-L-kynurenine + H2O <=> 3-Hydroxyanthranilate + L-Alanine (R02668, EC 3.7.1.3). Catalysed by kynureninase: kynU (ABFU83_00315).
- L-Leucine <=> 4-Methyl-2-oxopentanoate. L-Leucine + 2-Oxoglutarate <=> 4-Methyl-2-oxopentanoate + L-Glutamate (R01090, EC 2.6.1.42). Catalysed by branched-chain amino acid aminotransferase: ABFU83_07915, ABFU83_11225.
- N-Acetyl-L-glutamate <=> N-Acetyl-L-glutamate 5-phosphate. ATP + N-Acetyl-L-glutamate <=> ADP + N-Acetyl-L-glutamate 5-phosphate (R02649, EC 2.7.2.8). Catalysed by acetylglutamate kinase: argB (ABFU83_08455).
- N-Acetyl-L-glutamate 5-phosphate <=> N-Acetyl-L-glutamate 5-semialdehyde. N-Acetyl-L-glutamate 5-semialdehyde + Orthophosphate + NADP+ <=> N-Acetyl-L-glutamate 5-phosphate + NADPH + H+ (R03443, EC 1.2.1.38). Catalysed by N-acetyl-gamma-glutamyl-phosphate reductase: argC (ABFU83_08440).
- N-(L-Arginino)succinate <=> L-Arginine + Fumarate. N-(L-Arginino)succinate <=> Fumarate + L-Arginine (R01086, EC 4.3.2.1). Catalysed by argininosuccinate lyase: argH (ABFU83_08465).
- Anthraniloyl-CoA <=> 2-Methylquinolin-4-ol. Anthraniloyl-CoA + 2 Malonyl-CoA <=> 2-Methylquinolin-4-ol + 3 CO2 + 3 CoA (R12049, EC 2.3.1.-). Catalysed by acyl carrier protein: ABFU83_14295.
- Indoleglycerol phosphate <=> Indole. Indoleglycerol phosphate <=> Indole + D-Glyceraldehyde 3-phosphate (R02340, EC 4.2.1.20). Catalysed by tryptophan synthase alpha chain: trpA (ABFU83_04640).
- Pantetheine 4'-phosphate <=> Dephospho-CoA. ATP + Pantetheine 4'-phosphate <=> Diphosphate + Dephospho-CoA (R03035, EC 2.7.7.3). Catalysed by pantetheine-phosphate adenylyltransferase: coaD (ABFU83_04240).
- Nitrite <=> Nitric oxide. Nitric oxide + H2O + Ferricytochrome c <=> Nitrite + Ferrocytochrome c + H+ (R00783, EC 1.7.2.1). Catalysed by nitrite reductase (NO-forming): nirK (ABFU83_03265).
- Nitrite <=> Nitric oxide. Nitric oxide + H2O + Oxidized azurin <=> Nitrite + Reduced azurin + H+ (R00785, EC 1.7.2.1). Catalysed by nitrite reductase (NO-forming): nirK.
- 6-Carboxy-5,6,7,8-tetrahydropterin <=> 7-Carboxy-7-carbaguanine. 6-Carboxy-5,6,7,8-tetrahydropterin <=> 7-Carboxy-7-carbaguanine + Ammonia (R10002, EC 4.3.99.3). Catalysed by 7-carboxy-7-deazaguanine synthase: ABFU83_00380.
- 3-Dehydroquinate <=> 3-Dehydroshikimate. 3-Dehydroquinate <=> 3-Dehydroshikimate + H2O (R03084, EC 4.2.1.10). Catalysed by 3-dehydroquinate dehydratase II: aroQ (ABFU83_11170).
- Shikimate 3-phosphate <=> 5-O-(1-Carboxyvinyl)-3-phosphoshikimate. Phosphoenolpyruvate + Shikimate 3-phosphate <=> Orthophosphate + 5-O-(1-Carboxyvinyl)-3-phosphoshikimate (R03460, EC 2.5.1.19). Catalysed by 3-phosphoshikimate 1-carboxyvinyltransferase: aroA (ABFU83_00300).
- 5-O-(1-Carboxyvinyl)-3-phosphoshikimate <=> Chorismate. 5-O-(1-Carboxyvinyl)-3-phosphoshikimate <=> Chorismate + Orthophosphate (R01714, EC 4.2.3.5). Catalysed by chorismate synthase: aroC (ABFU83_08140).
- Acetate <=> Acetyl-CoA. ATP + Acetate + CoA <=> AMP + Diphosphate + Acetyl-CoA (R00235, EC 6.2.1.1). Catalysed by acetyl-CoA synthetase: acs (ABFU83_06430).
- 5,10-Methylenetetrahydrofolate <=> 5-Methyltetrahydrofolate. 5-Methyltetrahydrofolate + NAD+ <=> 5,10-Methylenetetrahydrofolate + NADH + H+ (R07168, EC 1.5.1.54). Catalysed by methylenetetrahydrofolate reductase (NADH): metF (ABFU83_00225).
- 2-Oxo-3-hydroxy-4-phosphobutanoate <=> O-Phospho-4-hydroxy-L-threonine. O-Phospho-4-hydroxy-L-threonine + 2-Oxoglutarate <=> 2-Oxo-3-hydroxy-4-phosphobutanoate + L-Glutamate (R05085, EC 2.6.1.52). Catalysed by phosphoserine aminotransferase: serC.
- Pyridoxine phosphate <=> Pyridoxal phosphate. Pyridoxine phosphate + Oxygen <=> Hydrogen peroxide + Pyridoxal phosphate (R00278, EC 1.4.3.5). Catalysed by pyridoxamine 5'-phosphate oxidase: pdxH (ABFU83_05965).
- IMP <=> Inosine. IMP + H2O <=> Inosine + Orthophosphate (R01126, EC 3.1.3.5). Catalysed by 5'/3'-nucleotidase: surE (ABFU83_12785).
- AMP <=> Adenosine. AMP + H2O <=> Adenosine + Orthophosphate (R00183, EC 3.1.3.5). Catalysed by 5'/3'-nucleotidase: surE.
- Thiamin monophosphate <=> Thiamine. Thiamin monophosphate + H2O <=> Thiamine + Orthophosphate (R02135, EC 3.1.3.100). Catalysed by ribosome biogenesis GTPase / thiamine phosphate phosphatase: rsgA (ABFU83_00275).
- L-Glutamine <=> Carbamoyl phosphate. 2 ATP + L-Glutamine + HCO3- + H2O <=> 2 ADP + Orthophosphate + L-Glutamate + Carbamoyl phosphate (R00575, EC 6.3.5.5). Catalysed by carbamoyl-phosphate synthase large subunit: carB (ABFU83_10985); carbamoyl-phosphate synthase small subunit: carA (ABFU83_01150).
- Orotate + 5-Phospho-alpha-D-ribose 1-diphosphate <=> Orotidine 5'-phosphate. Orotidine 5'-phosphate + Diphosphate <=> Orotate + 5-Phospho-alpha-D-ribose 1-diphosphate (R01870, EC 2.4.2.10). Catalysed by orotate phosphoribosyltransferase: pyrE (ABFU83_04220).
- Orotidine 5'-phosphate <=> UMP. Orotidine 5'-phosphate <=> UMP + CO2 (R00965, EC 4.1.1.23). Catalysed by orotidine-5'-phosphate decarboxylase: pyrF (ABFU83_03045).
- L-Histidine <=> Urocanate. L-Histidine <=> Urocanate + Ammonia (R01168, EC 4.3.1.3). Catalysed by histidine ammonia-lyase: hutH (ABFU83_05445).
- 4-Imidazolone-5-propanoate <=> N-Formimino-L-glutamate. 4-Imidazolone-5-propanoate + H2O <=> N-Formimino-L-glutamate (R02288, EC 3.5.2.7). Catalysed by imidazolonepropionase: hutI (ABFU83_03875).
- 5-Hydroxyisourate <=> 5-Hydroxy-2-oxo-4-ureido-2,5-dihydro-1H-imidazole-5-carboxylate. 5-Hydroxyisourate + H2O <=> 5-Hydroxy-2-oxo-4-ureido-2,5-dihydro-1H-imidazole-5-carboxylate (R06601, EC 3.5.2.17). Catalysed by 5-hydroxyisourate hydrolase: uraH (ABFU83_17665).
- L-Threonine <=> 2-Oxobutanoate. L-Threonine <=> 2-Oxobutanoate + Ammonia (R00996, EC 4.3.1.19). Catalysed by threonine dehydratase: ilvA (ABFU83_07890).
- dUTP <=> dUMP. dUTP + H2O <=> dUMP + Diphosphate (R02100, EC 3.6.1.23). Catalysed by dUTP diphosphatase: dut (ABFU83_14960).
- N-Acetyl-D-mannosamine 6-phosphate <=> N-Acetylneuraminate 9-phosphate. N-Acetylneuraminate 9-phosphate + Orthophosphate <=> N-Acetyl-D-mannosamine 6-phosphate + Phosphoenolpyruvate + H2O (R04435, EC 2.5.1.56). Catalysed by N-acetylneuraminate synthase: neuB (ABFU83_01395).
- 1-(2-Carboxyphenylamino)-1-deoxy-D-ribulose 5-phosphate <=> Indoleglycerol phosphate. 1-(2-Carboxyphenylamino)-1-deoxy-D-ribulose 5-phosphate <=> Indoleglycerol phosphate + CO2 + H2O (R03508, EC 4.1.1.48). Catalysed by indole-3-glycerol phosphate synthase: trpC (ABFU83_04655).
- Indoleglycerol phosphate <=> L-Tryptophan. L-Serine + Indoleglycerol phosphate <=> L-Tryptophan + D-Glyceraldehyde 3-phosphate + H2O (R02722, EC 4.2.1.20). Catalysed by tryptophan synthase alpha chain: trpA.
